Glycolysis / Gluconeogenesis in an organism or community that the file does not name
Subsystem of bin49.mdl (vicru93/Community-scale-metabolic-modelling-in-AD), a genome-scale metabolic model of an organism or community that the file does not name. It holds 10 reactions and 23 genes.
The model file names no subsystems; reactions are grouped by the subsystem or pathway that their identifiers have in BiGG, VMH, KEGG or MetaCyc, so a group may be only a fragment of its pathway.

1. D-Glyceraldehyde-3-phosphate:NAD+ oxidoreductase(phosphorylating), EC 1.2.1.12, 1.2.1.59
   NAD + Phosphate + Glyceraldehyde3-phosphate <-> NADH + H+ + 1,3-Bisphospho-D-glycerate  (cytosol)
   Genes: bin49.fa_assembly.RAST.CDS.458 and bin49.fa_assembly.RAST.CDS.458_mRNA
   Rhea 10303; KEGG R01061; MetaNetX MNXR100040

2. ATP:3-phospho-D-glycerate 1-phosphotransferase, EC 2.7.2.3
   ATP + 3-Phosphoglycerate <-> ADP + 1,3-Bisphospho-D-glycerate  (cytosol)
   Genes: bin49.fa_assembly.RAST.CDS.459_mRNA and bin49.fa_assembly.RAST.CDS.459
   Rhea 14804; KEGG R01512; MetaNetX MNXR141087, MNXR102538

3. D-glyceraldehyde-3-phosphate aldose-ketose-isomerase, EC 5.3.1.1
   Glyceraldehyde3-phosphate <-> Glycerone-phosphate  (cytosol)
   Genes: bin49.fa_assembly.RAST.CDS.461_mRNA and bin49.fa_assembly.RAST.CDS.461
   Rhea 18588; KEGG R01015; MetaNetX MNXR104918

4. 2-Phospho-D-glycerate 2,3-phosphomutase, EC 5.4.2.11, 5.4.2.1, 5.4.2.12
   2-Phospho-D-glycerate <-> 3-Phosphoglycerate  (cytosol)
   Genes: bin49.fa_assembly.RAST.CDS.462_mRNA and bin49.fa_assembly.RAST.CDS.462
   Rhea 15904; KEGG R01518; MetaNetX MNXR102547, MNXR133115

5. 2-phospho-D-glycerate hydro-lyase (phosphoenolpyruvate-forming), EC 4.2.1.11
   2-Phospho-D-glycerate <-> H2O + Phosphoenolpyruvate  (cytosol)
   Genes: bin49.fa_assembly.RAST.CDS.463_mRNA and bin49.fa_assembly.RAST.CDS.463
   Rhea 10167; KEGG R00658; MetaNetX MNXR97932

6. ATP:pyruvate 2-O-phosphotransferase, EC 2.7.1.40
   ADP + Phosphoenolpyruvate + H+ -> ATP + Pyruvate  (cytosol)
   Genes: bin49.fa_assembly.RAST.CDS.588 and bin49.fa_assembly.RAST.CDS.588_mRNA
   Rhea 18160; KEGG R00200; MetaNetX MNXR103371

7. pyruvate:ferredoxin 2-oxidoreductase (CoA-acetylating), EC 1.2.7.1, 1.2.7.-
   CoA + Pyruvate + 2 Oxidizedferredoxin -> CO2 + Acetyl-CoA + H+ + 2 Reducedferredoxin  (cytosol)
   Genes: bin49.fa_assembly.RAST.CDS.768 and bin49.fa_assembly.RAST.CDS.769 and bin49.fa_assembly.RAST.CDS.769_mRNA and bin49.fa_assembly.RAST.CDS.767 and bin49.fa_assembly.RAST.CDS.770_mRNA and bin49.fa_assembly.RAST.CDS.767_mRNA and bin49.fa_assembly.RAST.CDS.768_mRNA and bin49.fa_assembly.RAST.CDS.770
   KEGG R01196; MetaNetX MNXR103066

8. alpha-D-Glucose 1-phosphate 1,6-phosphomutase, EC 5.4.2.5, 5.4.2.2
   Glucose-1-phosphate <-> D-glucose-6-phosphate  (cytosol)
   Genes: bin49.fa_assembly.RAST.CDS.10
   Rhea 23539; KEGG R08639, R00959; MetaNetX MNXR102528, MNXR140129

9. D-glucose-6-phosphate aldose-ketose-isomerase, EC 5.3.1.9
   D-glucose-6-phosphate <-> D-fructose-6-phosphate  (cytosol)
   Genes: bin49.fa_assembly.RAST.CDS.112 and bin49.fa_assembly.RAST.CDS.112_mRNA
   KEGG R00771; MetaNetX MNXR138699

10. phosphoglucose mutase, EC 5.4.2.2
   Glucose-1-phosphate <-> 6-O-phosphonato-alpha-D-glucopyranose  (cytosol)
   Genes: bin49.fa_assembly.RAST.CDS.10
   KEGG R00959